AUG25_reduced_model_CF_WT_P4_Bio142 (LewisLabUCSD/iCHO3K): R GROUP SYNTHESIS
Organism: an organism or community that the file does not name
4 reactions.

1. R group artificial flux
   tetradecanoyl-coa (n-c14:0coa) [cytosol] -> 0.125 CoA [mitochondrion] + 0.875 R group 1 Coenzyme A [cytosol]

2. R group artificial flux
   0.25 CoA [mitochondrion] + 2 H+ [mitochondrion] + 2 NADPH [mitochondrion] + 2 FADH2 [mitochondrion] + c20:4-coa [cytosol] -> 2 NADP+ [mitochondrion] + 2 FAD [mitochondrion] + 1.25 r group 2 coenzyme a [cytosol]

3. R group to palmitate conversion
   rtotal3coa c <-> palmitoyl-coa (n-c16:0coa)  (cytosol)

4. R group to palmitate conversion
   rtotal3coa c <-> palmitoyl-coa (n-c16:0coa)  (mitochondrion)